Anabaena_variabilis_ATCC_29413_net_KBase_model (jackmeersman/ComputationalBiologyResearch): Lipopolysaccharide biosynthesis
Organism: Trichormus variabilis ATCC 29413
16 reactions and 6 genes.
The model file names no subsystems; reactions are grouped by the subsystem or pathway that their identifiers have in BiGG, VMH, KEGG or MetaCyc, so a group may be only a fragment of its pathway.

- CTP + KDO -> PPi + H+ + CMP-KDO in the cytosol_0. CTP:3-deoxy-D-manno-octulosonate cytidylyltransferase (EC 2.7.7.38), encoded by kb|g.472.peg.2684.
- CMP-KDO + KDO-lipid IV(A) -> kdo2-lipid iva + H+ + CMP in the cytosol_0. CMP 3 deoxy D manno oct 2 ulosonate KDO lipid IVA 3 deoxy D manno oct 2 ulosonate transferase (EC 2.4.99.13), encoded by unknown gene.
- kdo2-lipid iva + Dodecanoyl-ACP -> ACP + Lauroyl-KDO2-lipid IV(A) in the cytosol_0. Endotoxin Synthesis (lauroyl transferase) (EC 2.3.1.-, 2.3.1.241), encoded by unknown gene.
- Lauroyl-KDO2-lipid IV(A) + Myristoyl-ACP -> kdo2-lipid a + ACP in the cytosol_0. Endotoxin Synthesis (myristoyl transferase) (EC 2.3.1.-), encoded by unknown gene.
- CMP-KDO + Lipid IV(A) -> H+ + CMP + KDO-lipid IV(A) in the cytosol_0. CMP 3 deoxy D manno oct 2 ulosonate lipid IVA 3 deoxy D manno oct 2 ulosonate transferase (EC 2.4.99.12), encoded by unknown gene.
- UDP-N-acetylglucosamine + H+ + HMA -> UDP-3-O-(beta-hydroxymyristoyl)-N-acetylglucosamine + ACP in the cytosol_0. 3 Hydroxytetradecanoly acyl carrier protein UDP N acetyl glucosamine 3 O 3 hydroxytetradecanoyltransferase (EC 2.3.1.129), encoded by kb|g.472.peg.3982.
- H2O + UDP-3-O-(beta-hydroxymyristoyl)-N-acetylglucosamine <-> Acetate + UDP-3-O-(beta-hydroxymyristoyl)-D-glucosamine in the cytosol_0. UDP 3 O 3R 3 hydroxymyristoyl N acetylglucosamine amidohydrolase (EC 3.5.1.108), encoded by kb|g.472.peg.3620.
- UDP-3-O-(beta-hydroxymyristoyl)-D-glucosamine + HMA -> UDP-2,3-bis(3-hydroxytetradecanoyl)glucosamine + ACP in the cytosol_0. 3R 3 hydroxymyristoyl acyl carrier protein UDP 3 O 3R 3 hydroxymyristoyl alpha D glucosamine N acetyltransferase (EC 2.3.1.191), encoded by kb|g.472.peg.3519.
- UDP-2,3-bis(3-hydroxytetradecanoyl)glucosamine + Lipid X <-> UDP + Lipid A disaccharide in the cytosol_0. UDP 2 3 bis3 hydroxytetradecanoylglucosamine 2 3 bis 3 hydroxytetradecanoyl alpha D glucosaminyl 1 phosphate 2 3 bis3 hydroxytetradecanoyl glucosaminyltransferase (EC 2.4.1.182), encoded by kb|g.472.peg.1763 or kb|g.472.peg.3503.
- Lipid A disaccharide + ATP -> H+ + ADP + Lipid IV(A) in the cytosol_0. ATP 2 3 2 3 tetrakis3 hydroxytetradecanoyl D glucosaminyl beta D 1 6 glucosaminyl alpha phosphate 4 O phosphotransferase (EC 2.7.1.130), encoded by unknown gene.
- H2O + UDP-2,3-bis(3-hydroxytetradecanoyl)glucosamine -> Lipid X + UMP + 2 H+ in the cytosol_0. UDP 2 3 bis3R 3 hydroxymyristoyl alpha D glucosamine 2 3 bis3R 3 hydroxymyristoyl beta D glucosaminyl 1 phosphate phosphohydrolase (EC 3.6.1.54), encoded by unknown gene.
- Sedoheptulose7-phosphate -> D-Glycero-D-manno-heptose7-phosphate in the cytosol_0. D glycero beta D manno heptose 7 phosphate aldose ketose isomerase (EC 5.3.1.28), encoded by unknown gene.
- ATP + D-Glycero-D-manno-heptose7-phosphate -> H+ + D-Glycero-D-manno-heptose1-7-bisphosphate + ADP in the cytosol_0. ATP D glycero beta D manno heptose 7 phosphate 1 phosphotransferase (EC 2.7.1.167), encoded by unknown gene.
- H2O + D-Glycero-D-manno-heptose1-7-bisphosphate -> Phosphate + D-Glycero-D-manno-heptose1-phosphate in the cytosol_0. D glycero beta D manno heptose 1 7 bisphosphate 7 phosphohydrolase (EC 3.1.3.82), encoded by unknown gene.
- ATP + D-Glycero-D-manno-heptose1-phosphate -> PPi + ADP-D-glycero-D-manno-heptose in the cytosol_0. ATP D glycero beta D manno heptose 1 phosphate adenylyltransferase (EC 2.7.7.70), encoded by unknown gene.
- ADP-D-glycero-D-manno-heptose -> ADP-L-glycero-D-manno-heptose in the cytosol_0. ADP-D-glycero-D-manno-heptose 6-epimerase (EC 5.1.3.20), encoded by unknown gene.